AGORA2 Bacteroides fragilis 638R: Pentose phosphate pathway
Organism: Bacteroides fragilis 638R
17 reactions and 16 genes.

- ATP + 2-deoxy-D-ribose -> 2-deoxy-D-ribose 5-phosphate(2-) + ADP + H+ in the cytosol. Deoxyribokinase (EC 2.7.1.15), encoded by 862962.26.peg.4445.
- 2-deoxy-D-ribose 5-phosphate(2-) <-> Acetaldehyde + Glyceraldehyde 3-phosphate in the cytosol. 2-Deoxy-D-ribose-5-phosphate acetaldehyde-lyase (EC 4.1.2.4), encoded by 862962.26.peg.94.
- Glyceraldehyde 3-phosphate + Sedoheptulose 7-phosphate <-> D-Erythrose 4-phosphate + D-Fructose 6-phosphate in the cytosol. Transaldolase (EC 2.2.1.2), encoded by 862962.26.peg.3207.
- Sedoheptulose 1,7-bisphosphate <-> Dihydroxyacetone phosphate + D-Erythrose 4-phosphate in the cytosol. Sedoheptulose 1,7-bisphosphate D-glyceraldehyde-3-phosphate-lyase (EC 4.1.2.13), encoded by 862962.26.peg.3267 or 862962.26.peg.3215.
- D-Erythrose 4-phosphate + D-xylulose 5-phosphate(2-) <-> D-Fructose 6-phosphate + Glyceraldehyde 3-phosphate in the cytosol. Transketolase (EC 2.2.1.1), encoded by 862962.26.peg.1670.
- alpha-D-Ribose 5-phosphate + D-xylulose 5-phosphate(2-) <-> Glyceraldehyde 3-phosphate + Sedoheptulose 7-phosphate in the cytosol. Transketolase (EC 2.2.1.1), encoded by 862962.26.peg.1670.
- ATP + Sedoheptulose 7-phosphate -> ADP + H+ + Sedoheptulose 1,7-bisphosphate in the cytosol. ATPSedoheptulose 7-phosphate 1-phosphotransferase (EC 2.7.1.11), encoded by 862962.26.peg.166 or 862962.26.peg.3706.
- 2-Dehydro-3-deoxy-D-gluconate 6-phosphate -> Glyceraldehyde 3-phosphate + Pyruvate in the cytosol. 2-dehydro-3-deoxy-phosphogluconate aldolase (EC 4.1.2.14), no gene assigned.
- beta-D-glucose 6-phosphate + NADP+ <-> 6-phospho-D-glucono-1,5-lactone + H+ + NADPH in the cytosol. beta-D-Glucose-6-phosphateNADP+ 1-oxoreductase (EC 1.1.1.49), encoded by 862962.26.peg.1910.
- 6-phospho-D-glucono-1,5-lactone + H2O -> 6-Phospho-D-gluconate + H+ in the cytosol. 6-Phosphogluconolactonase (EC 3.1.1.31), encoded by 862962.26.peg.1911.
- 6-Phospho-D-gluconate + NADP+ -> CO2 + NADPH + D-ribulose 5-phosphate(2-) in the cytosol. Phosphogluconate Dehydrogenase (EC 1.1.1.351, 1.1.1.44), encoded by 862962.26.peg.1909.
- D-ribulose 5-phosphate(2-) <-> D-xylulose 5-phosphate(2-) in the cytosol. Ribulose 5-Phosphate 3-Epimerase (EC 5.1.3.1), encoded by 862962.26.peg.3896.
- alpha-D-Ribose 5-phosphate <-> D-ribulose 5-phosphate(2-) in the cytosol. Ribose-5-Phosphate Isomerase (EC 5.3.1.6), encoded by 862962.26.peg.1669 or 862962.26.peg.3638.
- D-Glucose 6-phosphate + NADP+ -> 6-phospho-D-glucono-1,5-lactone + H+ + NADPH in the cytosol. glucose 6-phosphate dehydrogenase, encoded by 862962.26.peg.1910.
- ATP + D-ribose -> ADP + H+ + alpha-D-Ribose 5-phosphate in the cytosol. Ribokinase (EC 2.7.1.15), encoded by 862962.26.peg.4445.
- ATP + alpha-D-Ribose 5-phosphate <-> AMP + H+ + 5-Phospho-alpha-D-ribose 1-diphosphate in the cytosol. Phosphoribosylpyrophosphate Synthetase (EC 2.7.6.1), encoded by 862962.26.peg.2390.
- ATP + D-xylulose -> ADP + H+ + D-xylulose 5-phosphate(2-) in the cytosol. Xylulokinase (EC 2.7.1.17), encoded by 862962.26.peg.2418.